Anaplerotic Reactions in Escherichia coli (genome 562.29111)
Subsystem of BiGGr 562_29111, a genome-scale metabolic model of Escherichia coli (genome 562.29111). It holds 7 reactions and 10 genes.
The model file names no subsystems; reactions are grouped by the subsystem or pathway that their identifiers have in BiGG, VMH, KEGG or MetaCyc, so a group may be only a fragment of its pathway.

- isocitrate(3-) => glyoxylate + succinate(2-) in the cytosol. Isocitrate lyase (EC 4.1.3.1), encoded by GABKBJOC_02659.
- acetyl-CoA(4-) + glyoxylate + H2O => coenzyme A(4-) + hydron + (S)-malate(2-) in the cytosol. malate synthase (EC 2.3.3.9), encoded by GABKBJOC_02658 or GABKBJOC_01475. Rhea 18181.
- (S)-malate(2-) + NAD(1-) => CO2 + NADH(2-) + pyruvate in the cytosol. malic enzyme (NAD) (EC 1.1.1.38, 1.1.1.39), encoded by GABKBJOC_05480. Rhea 12653.
- (S)-malate(2-) + NADP(3-) => CO2 + NADPH(4-) + pyruvate in the cytosol. malic enzyme (NADP) (EC 1.1.1.40), encoded by GABKBJOC_00920. Rhea 18253.
- H2O + triphosphate(4-) => hydron + phosphate + diphosphate(3-) in the cytosol. inorganic triphosphatase (EC 3.6.1.25), encoded by GABKBJOC_00965 or GABKBJOC_01198 or GABKBJOC_01556. Rhea 14157.
- ATP(4-) + oxaloacetate(2-) => ADP(3-) + CO2 + phosphonatoenolpyruvate in the cytosol. phosphoenolpyruvate carboxykinase (EC 4.1.1.49), encoded by GABKBJOC_01988. Rhea 18617.
- CO2 + H2O + phosphonatoenolpyruvate => hydron + oxaloacetate(2-) + phosphate in the cytosol. phosphoenolpyruvate carboxylase (EC 4.1.1.31), encoded by GABKBJOC_02600.

Genes: GABKBJOC_01988, GABKBJOC_05480, GABKBJOC_02659, GABKBJOC_02600, GABKBJOC_02658, GABKBJOC_01475, GABKBJOC_00920, GABKBJOC_00965, GABKBJOC_01198, GABKBJOC_01556